One subsystem of KBase model GCF_000145275.1, a genome-scale metabolic model of Clostridium cellulovorans 743B: 12 reactions and 9 genes.
The model file names no subsystems; reactions are grouped by the subsystem or pathway that their identifiers have in BiGG, VMH, KEGG or MetaCyc, so a group may be only a fragment of its pathway.

reaction | equation | compartment | EC | gene rule | PMID
dimethyallyl diphosphate:NADP+ oxidoreductase | NADPH + H+ + 1-Hydroxy-2-methyl-2-butenyl 4-diphosphate => H2O + NADP + DMAPP | cytosol | 1.17.1.2 | CLOCEL_RS10730 | -
Dimethylallyl-diphosphate:isopentenyl-diphosphate | Isopentenyldiphosphate + DMAPP => PPi + H+ + Geranyldiphosphate | cytosol | 2.5.1.1 | CLOCEL_RS09700 and CLOCEL_RS16860 | -
Geranyl-diphosphate:isopentenyl-diphosphate geranyltrans-transferase | Isopentenyldiphosphate + Geranyldiphosphate => PPi + H+ + Farnesyldiphosphate | cytosol | 2.5.1.10 | CLOCEL_RS09700 and CLOCEL_RS16860 | -
trans,trans-Farnesyl-diphosphate:isopentenyl-diphosphate farnesyltranstransferase | Isopentenyldiphosphate + Farnesyldiphosphate => PPi + H+ + Geranylgeranyl diphosphate | cytosol | 2.5.1.29 | CLOCEL_RS16860 or CLOCEL_RS16860 | -
Undecaprenyl diphosphate synthase | 8 Isopentenyldiphosphate + Farnesyldiphosphate <=> 8 PPi + 8 H+ + Bactoprenyl diphosphate | cytosol | 2.5.1.31 | CLOCEL_RS08925 and CLOCEL_RS10120 | -
1-Deoxy-D-xylulose-5-phosphate isomeroreductase | NADP + 2-C-methyl-D-erythritol4-phosphate <=> NADPH + H+ + 1-deoxy-D-xylulose5-phosphate | cytosol | 1.1.1.267 | CLOCEL_RS08935 | -
1-hydroxy-2-methyl-2-(E)-butenyl 4-diphosphate reductase (dmpp) | NADH + H+ + 1-Hydroxy-2-methyl-2-butenyl 4-diphosphate => H2O + NAD + DMAPP | cytosol | 1.17.1.2 | CLOCEL_RS10730 | -
isopentenyl-diphosphate:NAD+ oxidoreductase | NADH + H+ + 1-Hydroxy-2-methyl-2-butenyl 4-diphosphate => H2O + NAD + Isopentenyldiphosphate | cytosol | 1.17.1.2 | CLOCEL_RS10730 | -
CTP: 2-C-Methyl-D-erythritol 4-phosphate cytidylyltransferase | CTP + 2-C-methyl-D-erythritol4-phosphate <=> PPi + 4--cytidine5-diphospho-2-C-methyl-D-erythritol | cytosol | 2.7.7.60 | CLOCEL_RS18720 | -
ATP:4-(Cytidine 5'-diphospho)-2-C-methyl-D-erythritol 2-phosphotransferase | ATP + 4--cytidine5-diphospho-2-C-methyl-D-erythritol <=> ADP + H+ + 2-phospho-4--cytidine5-diphospho-2-C-methyl-D-erythritol | cytosol | 2.7.1.148 | CLOCEL_RS15505 | -
2-Phospho-4-(cytidine 5'-diphospho)-2-C-methyl-D-erythritol CMP-lyase (cyclizing) | 2-phospho-4--cytidine5-diphospho-2-C-methyl-D-erythritol <=> CMP + 2-C-methyl-D-erythritol2-4-cyclodiphosphate | cytosol | 4.6.1.12 | CLOCEL_RS00800 | -
isopentenyl-diphosphate:NAD(P)+ oxidoreductase | NADPH + H+ + 1-Hydroxy-2-methyl-2-butenyl 4-diphosphate => H2O + NADP + Isopentenyldiphosphate | cytosol | 1.17.1.2 | CLOCEL_RS10730 | -

Genes: CLOCEL_RS10730, CLOCEL_RS16860, CLOCEL_RS08935, CLOCEL_RS00800, CLOCEL_RS15505, CLOCEL_RS18720, CLOCEL_RS09700, CLOCEL_RS08925, CLOCEL_RS10120

Subsystem: Terpenoid backbone biosynthesis